TCA cycle III (animals) in an organism or community that the file does not name
Subsystem of Leptolyngbya_sp.O-77 (paromita98/RECONSTRUCTION-OF-GENOME-SCALE-METABOLIC-MODEL), a genome-scale metabolic model of an organism or community that the file does not name. It holds 19 reactions and 8 genes.

reaction | equation | compartment | EC | gene rule | PMID
rxn00248_c0: (S)-malate:NAD+ oxidoreductase | NAD + L-Malate ⇌ H+ + NADH + Oxaloacetate | cytosol | 1.1.1.37 | NZ_AP017367_1_4465484_4464633 | -
rxn00256_c0: acetyl-CoA:oxaloacetate C-acetyltransferase (thioester-hydrolysing) | H2O + Acetyl-CoA + Oxaloacetate → H+ + CoA + Citrate | cytosol | 2.3.3.3, 2.3.3.16, 2.3.3.1, 4.1.3.7 | NZ_AP017367_1_415757_414648 | -
rxn00973_c0: citrate hydroxymutase | Citrate ⇌ Isocitrate | cytosol | 4.2.1.3, 4.2.1.4 | NZ_AP017367_1_398996_396423 | -
rxn00505_c0: Isocitrate:NAD+ oxidoreductase (decarboxylating) | NAD + Isocitrate → CO2 + NADH + 2-Oxoglutarate | cytosol | 1.1.1.87, 1.1.1.286 | NZ_AP017367_1_838954_840021 | -
rxn01388_c0: isocitrate hydro-lyase (cis-aconitate-forming) | Isocitrate ⇌ H2O + cis-Aconitate | cytosol | 4.2.1.3, 4.2.1.4 | NZ_AP017367_1_398996_396423 | -
rxn00974_c0: citrate hydro-lyase (cis-aconitate-forming) | Citrate ⇌ H2O + cis-Aconitate | cytosol | 4.2.1.3, 4.2.1.4 | NZ_AP017367_1_398996_396423 | -
rxn15280_c0: isocitrate hydro-lyase (cis-aconitate-forming) | D-threo-Isocitric acid ⇌ H2O + cis-Aconitate | cytosol | 4.2.1.3, 4.2.1.4 | NZ_AP017367_1_398996_396423 | -
rxn15281_c0: isocitrate hydro-lyase (cis-aconitate-forming) | D-erythro-Isocitric acid ⇌ H2O + cis-Aconitate | cytosol | 4.2.1.3, 4.2.1.4 | NZ_AP017367_1_398996_396423 | -
rxn15171_c0: citrate hydroxymutase | Citrate ⇌ D-threo-Isocitric acid | cytosol | 4.2.1.3, 4.2.1.4 | NZ_AP017367_1_398996_396423 | -
rxn15172_c0: citrate hydroxymutase | Citrate ⇌ D-erythro-Isocitric acid | cytosol | 4.2.1.3, 4.2.1.4 | NZ_AP017367_1_398996_396423 | -
rxn00799_c0: (S)-malate hydro-lyase (fumarate-forming) | L-Malate ⇌ H2O + Fumarate | cytosol | 4.2.1.2 | NZ_AP017367_1_2391828_2390440 | -
rxn08527_c0: fumarate reductase | Fumarate + Menaquinol 8 → Succinate + Menaquinone 8 | cytosol | 1.3.5.1 | NZ_AP017367_1_1812953_1811457 | -
rxn00285_c0: Succinate:CoA ligase (ADP-forming) | ATP + CoA + Succinate ⇌ Phosphate + ADP + Succinyl-CoA | cytosol | 6.2.1.5 | NZ_AP017367_1_2642024_2642890 | -
rxn09272_c0: fumarate reductase complex (i.e. FRD, involved in anaerobic respiration, repressed in aerobic respiration) | Succinate + Ubiquinone-8 → Fumarate + Ubiquinol-8 | cytosol | 1.3.5.1 | NZ_AP017367_1_2051382_2053028 | -
rxn08528_c0: fumarate reductase | Fumarate + 2-Demethylmenaquinol 8 → Succinate + 2-Demethylmenaquinone 8 | cytosol | 1.3.5.1 | NZ_AP017367_1_1812953_1811457 | -
rxn09417_c0: Succinic dehydrogenase | Succinate + Ubiquinone-6 → Fumarate + Ubiquinol-6 | cytosol | 1.3.5.1 | NZ_AP017367_1_2051382_2053028 | -
rxn13706_c0: succinate dehydrogenase (menaquinol 7:0 proton) | Fumarate [cytosol] + mql7 [extracellular space] ⇌ Succinate [cytosol] + Menaquinone 7 [extracellular space] | several | 1.3.5.1 | NZ_AP017367_1_1812953_1811457 | -
rxn13707_c0: succinate dehydrogenase (methylmenaquinol 7: 0proton) | Fumarate [cytosol] + methymenaquinol 7 [extracellular space] → Succinate [cytosol] + methylmenaquinone 7 [extracellular space] | several | 1.3.5.1 | NZ_AP017367_1_1812953_1811457 | -
rxn01731_c0: Itaconate:CoA ligase (ADP-forming) | H+ + ATP + CoA + Itaconate ⇌ Phosphate + ADP + Itaconyl-CoA | cytosol | 6.2.1.5 | NZ_AP017367_1_2642024_2642890 | -

Genes: NZ_AP017367_1_4465484_4464633, NZ_AP017367_1_415757_414648, NZ_AP017367_1_2642024_2642890, NZ_AP017367_1_838954_840021, NZ_AP017367_1_2391828_2390440, NZ_AP017367_1_398996_396423, NZ_AP017367_1_1812953_1811457, NZ_AP017367_1_2051382_2053028